One subsystem of AGORA2 Escherichia coli KTE50, a genome-scale metabolic model of Escherichia coli KTE50, version 2.01: 39 reactions and 36 genes.

1. R07384
   CMP + 2 H+ + Plasmenylethanolamine <=> 1-Alkenyl-2-acylglycerol + CDP-ethanolamine(1-)  (cytosol)
   Genes: A1S9_RS14665 or WP_000964122.1
   MetaNetX MNXR17268

2. Ethanolamine ammonia-lyase, EC 4.3.1.7
   Ethanolamine => Acetaldehyde + Ammonium  (cytosol)
   Genes: A1S9_RS02605 or (A1S9_RS02610 or WP_000372321.1) or (A1S9_RS09415 or WP_000423742.1)
   Rhea 15316; KEGG R00749; MetaNetX MNXR97968

3. Ethanolamine phosphorylase, EC 4.99.1.-
   Ethanolamine + phosphate => (2-Aminoethyl)phosphonate + Hydrogen peroxide  (cytosol)
   Genes: A1S9_RS20505
   MetaNetX MNXR15609

4. glucosamine-1-phosphate N-acetyltransferase, EC 2.3.1.157
   Acetyl-CoA + D-Glucosamine 1-phosphate => N-Acetyl-D-glucosamine 1-phosphate + CoA + H+  (cytosol)
   Genes: 1182657.3.932_5_4.peg
   MetaNetX MNXR2417

5. glutamine synthetase (uaaAgld), EC 6.3.1.2
   ATP + Ammonium + Undecaprenyl-diphospho-N-acetylmuramoyl-(N-acetylglucosamine)-L-alanyl-D-glutamyl-L-lysyl-D-alanyl-D-alanine => ADP + H+ + phosphate + Undecaprenyl-diphospho-N-acetylmuramoyl-(N-acetylglucosamine)-L-alanyl-D-glutaminyl-L-lysyl-D-alanyl-D-alanine  (cytosol)
   Genes: A1S9_RS17825
   MetaNetX MNXR83019

6. 3-hydroxybutyryl-CoA dehydrogenase, EC 1.1.1.157
   3-hydroxyadipyl-CoA + NAD+ => 2 H+ + NADH + 3-Oxoadipyl-CoA  (cytosol)

7. Hexadecanoyl(palmitoyl)-glycerol-3-phosphate O-acyltransferase
   Glycerol 3-phosphate + fa6coa,Iso-C16:0 CoA Isohexadecanoyl-CoA <=> 1-hexadecanoyl-sn-glycerol 3-phosphate + CoA  (cytosol)
   Genes: (WP_001272796.1 or A1S9_RS16955) or (A1S9_RS21910 and A1S9_RS09730)
   MetaNetX MNXR80496

8. phosphoglucosamine mutase, EC 5.4.2.10
   D-Glucosamine 1-phosphate <=> D-Glucosamine 6-phosphate  (cytosol)
   Genes: 1182657.3.359_3.peg
   MetaNetX MNXR4183

9. Stearoyl-glycerol-3-phosphate O-acyltransferase
   Glycerol 3-phosphate + Stearoyl-CoA (n-C18:0CoA) => 1-octadecanoyl-sn-glycerol 3-phosphate + CoA  (cytosol)
   Genes: (A1S9_RS16955 or WP_001272796.1) or (A1S9_RS09730 and A1S9_RS21910)
   MetaNetX MNXR92341

10. Tetradecanoyl-CoA(myristoyl)-glycerol-3-phosphate O-acyltransferase
   Glycerol 3-phosphate + Tetradecanoyl-CoA (n-C14:0CoA) <=> 1-tetradecanoyl-sn-glycerol 3-phosphate + CoA  (cytosol)
   Genes: (A1S9_RS16955 or WP_001272796.1) or (A1S9_RS09730 and A1S9_RS21910)
   MetaNetX MNXR28660

11. dTDP-4-amino-4,6-dideoxy-D-glucose transaminase, EC 2.6.1.59
   dTDP-4-dehydro-6-deoxy-alpha-D-glucose(2-) + L-glutamate => 2-Oxoglutarate + dTDP-4-amino-4,6-dideoxy-D-galactose  (cytosol)
   Genes: A1S9_RS18245
   MetaNetX MNXR76035

12. dTDP-4-amino-4,6-dideoxy-D-glucose acetyltransferase, EC 2.3.1.210
   Acetyl-CoA + dTDP-4-amino-4,6-dideoxy-D-galactose => CoA + dTDP-4-acetamido-4,6-dideoxy-D-galactose + H+  (cytosol)
   Genes: A1S9_RS18250
   MetaNetX MNXR94268

13. DTDP-4-Dehydrorhamnose 3, 5-Epimerase, EC 5.1.3.13
   dTDP-4-dehydro-6-deoxy-alpha-D-glucose(2-) => dTDP-4-dehydro-6-deoxy-L-mannose(2-)  (cytosol)
   MetaNetX MNXR74752

14. myristoyl-lipoteichoic acid synthesis (n=24), linked, N-acetylglucosamine substituted, EC 2.7.8.-
   Myristoyllipoteichoic acid (n=24), linked, unsubstituted + 24 UDP-N-acetyl-alpha-D-glucosamine(2-) <=> 24 H+ + Myristoyllipoteichoic acid (n=24), linked, N-acetyl-D-glucosamine + 24 UDP  (cytosol)
   Genes: A1S9_RS18280
   MetaNetX MNXR67455

15. palmitoyl-lipoteichoic acid synthesis (n=24), linked, N-acetylglucosamine substituted, EC 2.7.8.-
   Palmitoyllipoteichoic acid (n=24), linked, unsubstituted + 24 UDP-N-acetyl-alpha-D-glucosamine(2-) <=> 24 H+ + Palmitoyllipoteichoic acid (n=24), linked, N-acetyl-D-glucosamine + 24 UDP  (cytosol)
   Genes: A1S9_RS18280
   MetaNetX MNXR67454

16. stearoyl-lipoteichoic acid synthesis (n=24), linked, N-acetylglucosamine substituted, EC 2.7.8.-
   Stearoyllipoteichoic acid (n=24), linked, unsubstituted + 24 UDP-N-acetyl-alpha-D-glucosamine(2-) <=> 24 H+ + Stearoyllipoteichoic acid (n=24), linked, N-acetyl-D-glucosamine + 24 UDP  (cytosol)
   Genes: A1S9_RS18280
   MetaNetX MNXR67456

17. anteisopentadecanoyl-lipoteichoic acid synthesis (n=24), linked, N-acetylglucosamine substituted, EC 2.7.8.-
   Anteisopentadecanoyllipoteichoic acid (n=24), linked, unsubstituted + 24 UDP-N-acetyl-alpha-D-glucosamine(2-) <=> Anteisopentadecanoyllipoteichoic acid (n=24), linked, N-acetyl-D-glucosamine + 24 H+ + 24 UDP  (cytosol)
   Genes: A1S9_RS18280
   MetaNetX MNXR67461

18. anteisoheptadecanoyl-lipoteichoic acid synthesis (n=24), linked, N-acetylglucosamine substituted, EC 2.7.8.-
   Anteisoheptadecanoyllipoteichoic acid (n=24), linked, unsubstituted + 24 UDP-N-acetyl-alpha-D-glucosamine(2-) <=> Anteisoheptadecanoyllipoteichoic acid (n=24), linked, N-acetyl-D-glucosamine + 24 H+ + 24 UDP  (cytosol)
   Genes: A1S9_RS18280
   MetaNetX MNXR67458

19. isotetradecanoyl-lipoteichoic acid synthesis (n=24), linked, N-acetylglucosamine substituted, EC 2.7.8.-
   Isotetradecanoyllipoteichoic acid (n=24), linked, unsubstituted + 24 UDP-N-acetyl-alpha-D-glucosamine(2-) <=> 24 H+ + Isotetradecanoyllipoteichoic acid (n=24), linked, N-acetyl-D-glucosamine + 24 UDP  (cytosol)
   Genes: A1S9_RS18280
   MetaNetX MNXR67459

20. isopentadecanoyl-lipoteichoic acid synthesis (n=24), linked, N-acetylglucosamine substituted, EC 2.7.8.-
   Isopentadecanoyllipoteichoic acid (n=24), linked, unsubstituted + 24 UDP-N-acetyl-alpha-D-glucosamine(2-) <=> 24 H+ + Isopentadecanoyllipoteichoic acid (n=24), linked, N-acetyl-D-glucosamine + 24 UDP  (cytosol)
   Genes: A1S9_RS18280
   MetaNetX MNXR67460

21. isohexadecanoyl-lipoteichoic acid synthesis (n=24), linked, N-acetylglucosamine substituted, EC 2.7.8.-
   Isohexadecanoyllipoteichoic acid (n=24), linked, unsubstituted + 24 UDP-N-acetyl-alpha-D-glucosamine(2-) <=> 24 H+ + Isohexadecanoyllipoteichoic acid (n=24), linked, N-acetyl-D-glucosamine + 24 UDP  (cytosol)
   Genes: A1S9_RS18280
   MetaNetX MNXR67462

22. isoheptadecanoyl-lipoteichoic acid synthesis (n=24), linked, N-acetylglucosamine substituted, EC 2.7.8.-
   Isoheptadecanoyllipoteichoic acid (n=24), linked, unsubstituted + 24 UDP-N-acetyl-alpha-D-glucosamine(2-) <=> 24 H+ + Isoheptadecanoyllipoteichoic acid (n=24), linked, N-acetyl-D-glucosamine + 24 UDP  (cytosol)
   Genes: A1S9_RS18280
   MetaNetX MNXR67457

23. UDP-N-acetylenolpyruvoylglucosamine reductase, EC 1.1.1.158
   H+ + NADPH + UDP-N-acetyl-3-O-(1-carboxyvinyl)-D-glucosamine => NADP+ + UDP-N-acetylmuramate  (cytosol)
   Genes: A1S9_RS17325 or WP_001016652.1
   MetaNetX MNXR55988

24. UDP-N-acetylmuramoyl-L-alanine synthetase, EC 6.3.2.8
   L-alanine + ATP + UDP-N-acetylmuramate => ADP + H+ + phosphate + UDP-N-acetylmuramoyl-L-alanine  (cytosol)
   Genes: A1S9_RS14645 or (WP_000044833.1 or WP_000919226.1)
   MetaNetX MNXR55986

25. UDP-N-acetylmuramoyl-L-alanyl-D-glutamate synthetase, EC 6.3.2.9
   ATP + D-Glutamate + UDP-N-acetylmuramoyl-L-alanine => ADP + H+ + phosphate + UDP-N-acetylmuramoyl-L-alanyl-D-glutamate  (cytosol)
   Genes: A1S9_RS14660
   MetaNetX MNXR5205

26. UDP-N-acetylmuramoyl-L-alanyl-D-glutamate:L-lysine ligase
   ATP + L-lysine + UDP-N-acetylmuramoyl-L-alanyl-D-glutamate <=> ADP + H+ + phosphate + UDP-N-acetylmuramoyl-L-alanyl-alpha-D-glutamyl-L-lysine  (cytosol)
   Genes: WP_001298273.1 or A1S9_RS00400

27. UDP-N-acetylmuramoyl-L-alanyl-D-glutamyl-meso-2,6-diaminopimelate synthetase, EC 6.3.2.13
   meso-2,6-Diaminoheptanedioate + ATP + UDP-N-acetylmuramoyl-L-alanyl-D-glutamate => ADP + H+ + phosphate + UDP-N-acetylmuramoyl-L-alanyl-D-gamma-glutamyl-meso-2,6-diaminopimelate  (cytosol)
   Genes: A1S9_RS14675
   MetaNetX MNXR5186

28. UDP-N-acetylmuramoyl-L-alanyl-D-glutamyl-meso-2,6-diaminopimeloyl-D-alanyl-D-alanine synthetase, EC 6.3.2.15
   D-Alanyl-D-alanine + ATP + UDP-N-acetylmuramoyl-L-alanyl-D-gamma-glutamyl-meso-2,6-diaminopimelate => ADP + H+ + phosphate + UDP-N-acetylmuramoyl-L-alanyl-D-glutamyl-meso-2,6-diaminopimeloyl-D-alanyl-D-alanine  (cytosol)
   MetaNetX MNXR5251

29. phospho-N-acetylmuramoyl-pentapeptide-transferase (meso-2,6-diaminopimelate), EC 2.7.8.13
   Undecaprenyl phosphate + UDP-N-acetylmuramoyl-L-alanyl-D-glutamyl-meso-2,6-diaminopimeloyl-D-alanyl-D-alanine => Undecaprenyl-diphospho-N-acetylmuramoyl-L-alanyl-D-glutamyl-meso-2,6-diaminopimeloyl-D-alanyl-D-alanine + UMP  (cytosol)
   Genes: WP_000964122.1 or A1S9_RS14665
   MetaNetX MNXR4101

30. UDP-N-acetylglucosamine-N-acetylmuramyl-(pentapeptide)pyrophosphoryl-undecaprenol N-acetylglucosamine transferase, EC 2.4.1.227
   UDP-N-acetyl-alpha-D-glucosamine(2-) + Undecaprenyl-diphospho-N-acetylmuramoyl-L-alanyl-D-glutamyl-meso-2,6-diaminopimeloyl-D-alanyl-D-alanine => H+ + Undecaprenyl-diphospho-N-acetylmuramoyl-(N-acetylglucosamine)-L-ala-D-glu-meso-2,6-diaminopimeloyl-D-ala-D-ala + UDP  (cytosol)
   Genes: WP_000016559.1 or A1S9_RS14650
   MetaNetX MNXR55985

31. glutamine synthetase (uaagmda), EC 6.3.1.2
   ATP + Ammonium + Undecaprenyl-diphospho-N-acetylmuramoyl-(N-acetylglucosamine)-L-ala-D-glu-meso-2,6-diaminopimeloyl-D-ala-D-ala => ADP + H+ + phosphate + Undecaprenyl-diphospho-N-acetylmuramoyl-(N-acetylglucosamine)-L-alanyl-D-glutaminyl-meso-2,6-diaminopimeloyl-D-alanyl-D-alanine  (cytosol)
   Genes: A1S9_RS17825
   MetaNetX MNXR83021

32. Peptidoglycan subunit synthesis
   Peptidoglycan polymer (n-1 subunits) + H+ + Undecaprenyl-diphospho-N-acetylmuramoyl-(N-acetylglucosamine)-L-ala-D-glu-meso-2,6-diaminopimeloyl-D-ala-D-ala => Peptidoglycan polymer (n subunits) + CO2 + Undecaprenyl diphosphate  (cytosol)
   Genes: A1S9_RS14370 or A1S9_RS20370
   MetaNetX MNXR67415

33. undecaprenyl-diphosphatase, EC 3.6.1.27
   H2O + Undecaprenyl diphosphate => H+ + phosphate + Undecaprenyl phosphate  (cytosol)
   Genes: A1S9_RS21920 or WP_001586277.1 or WP_000892317.1
   MetaNetX MNXR55989

34. UDP-N-acetylglucosamine:undecaprenylphosphate N-acetylglucosamine -1-phosphate transferase, EC 2.7.8.33
   UDP-N-acetyl-alpha-D-glucosamine(2-) + Undecaprenyl phosphate => UMP + Undecaprenyl diphospho N-acetyl-glucosamine  (cytosol)
   Genes: A1S9_RS18280
   MetaNetX MNXR81467

35. phospho-N-acetylmuramoyl-pentapeptide-transferase (gamma-glutamate), EC 2.7.8.13
   UDP-N-acetylmuramoyl-L-alanyl-gamma-D-glutamyl-L-lysyl-D-alanyl-D-alanine + Undecaprenyl phosphate => Undecaprenyl-diphospho-N-acetylmuramoyl-L-alanyl-gamma-D-glutamyl-L-lysyl-D-alanyl-D-alanine + UMP  (cytosol)
   Genes: WP_000964122.1 or A1S9_RS14665
   MetaNetX MNXR55822

36. UDP-N-acetylglucosamine-N-acetylmuramyl-(pentapeptide)pyrophosphoryl-undecaprenol N-acetylglucosamine transferase, EC 2.4.1.227
   Undecaprenyl-diphospho-N-acetylmuramoyl-L-alanyl-gamma-D-glutamyl-L-lysyl-D-alanyl-D-alanine + UDP-N-acetyl-alpha-D-glucosamine(2-) => H+ + Undecaprenyl-diphospho-N-acetylmuramoyl-(N-acetylglucosamine)-L-alanyl-gamma-D-glutamyl-L-lysyl-D-alanyl-D-alanine + UDP  (cytosol)
   Genes: A1S9_RS14650 or WP_000016559.1
   MetaNetX MNXR55984

37. glutamine synthetase (uaaGgla), EC 6.3.1.2
   ATP + Ammonium + Undecaprenyl-diphospho-N-acetylmuramoyl-(N-acetylglucosamine)-L-alanyl-gamma-D-glutamyl-L-lysyl-D-alanyl-D-alanine => ADP + H+ + phosphate + Undecaprenyl-diphospho-N-acetylmuramoyl-(N-acetylglucosamine)-L-alanyl-D-isoglutaminyl-L-lysyl-D-alanyl-D-alanine  (cytosol)
   Genes: A1S9_RS17825
   MetaNetX MNXR83020

38. Undecaprenyl diphosphate synthase, EC 2.5.1.31
   Farnesyl diphosphate + 8 Isopentenyl diphosphate => 8 Diphosphate + Undecaprenyl diphosphate  (cytosol)
   Genes: A1S9_RS14255
   MetaNetX MNXR55990

39. URFGTT, EC 2.1.1.-
   2-Octaprenyl-6-methoxy-1,4-benzoquinone + S-Adenosyl-L-methionine => 2-Octaprenyl-3-methyl-6-methoxy-1,4-benzoquinone + S-Adenosyl-L-homocysteine + H+  (cytosol)
   Genes: 1182657.3.1031_13.peg
   MetaNetX MNXR56039

Genes: A1S9_RS18280, WP_001298273.1, A1S9_RS00400, A1S9_RS14665, WP_000964122.1, A1S9_RS02605, A1S9_RS02610, WP_000372321.1, A1S9_RS09415, WP_000423742.1, A1S9_RS20505, 1182657.3.932_5_4.peg, A1S9_RS17825, WP_001272796.1, A1S9_RS16955, A1S9_RS21910, A1S9_RS09730, A1S9_RS14370, A1S9_RS20370, 1182657.3.359_3.peg, A1S9_RS18250, A1S9_RS18245, A1S9_RS14675, A1S9_RS14650, WP_000016559.1, A1S9_RS14660, A1S9_RS14645, WP_000044833.1, WP_000919226.1, A1S9_RS17325, WP_001016652.1, A1S9_RS21920, WP_001586277.1, WP_000892317.1, A1S9_RS14255, 1182657.3.1031_13.peg

Subsystem: Cell wall biosynthesis